One subsystem of Oxford Tomato Core Model (taritkonuntakiet/dphil-fba-models), a genome-scale metabolic model of an organism or community that the file does not name: 5 reactions.

1. ACETYLGLUTKIN-RXN:Acetylglutamate kinase, EC 2.7.2.8
   0.9 ATP + ACETYL-GLU + 0.1 H+ + 0.1 aATP -> 0.8 ADP + 0.2 aADP + N-ACETYL-GLUTAMYL-P  (plastid)

2. N-ACETYLGLUTPREDUCT-RXN:N-acetyl-γ-glutamyl-phosphate reductase, EC 1.2.1.38
   H+ + N-ACETYL-GLUTAMYL-P + NADPH -> NADP + CPD-469 + Pi  (plastid)

3. ACETYLORNTRANSAM-RXN:Acetylornithine aminotransferase, EC 2.6.1.11
   L-Glutamate + CPD-469 -> N-ALPHA-ACETYLORNITHINE + 2-KETOGLUTARATE  (plastid)

4. ARGSUCCINSYN-RXN:argininosuccinate synthetase, EC 6.3.4.5
   0.1 aATP + L-ASPARTATE + 0.9 ATP + L-CITRULLINE -> 0.45 bPPI + 1.55 H+ + L-ARGININO-SUCCINATE + 0.55 PPi + AMP  (plastid)

5. ARGSUCCINLYA-RXN:Argininosuccinate lyase, EC 4.3.2.1
   L-ARGININO-SUCCINATE -> 0.93 L-Arginine + Fumarate + 0.07 H+ + 0.07 ARG  (plastid)

Subsystem: argininebiosynthesisIII